# Cardiolipin Biosynthesis CL(14:0/15:1(11Z)/15:1(11Z)/22:1(11Z)) (SMP0007933, PW008791)

Organism: Saccharomyces cerevisiae
Category: Metabolite Pathway / Metabolic

## Description
The biosynthesis of cardiolipin (CL) begins in the endoplasmic reticulum. Glycerone phosphate interacts with an NADPH resulting in the release of NADP and glycerol 3-phosphate. Glycerol 3-phosphate reacts with glycerol-3-phosphate O-acyltransferase resulting in the release of 1-acyl-sn-glycerol 3-phosphate (lysophosphatidic acid or LysoPA). The resulting compound reacts with an acyl-CoA via lysophosphatidate acyltransferase, resulting in the release of a phosphatidic acid (PA or 1,2-diacyl-sn-glycerol 3-phosphate). Phosphatidic acid is transported to the mitochondrial outer membrane. Once in, it gets transported into the mitochondrial inner membrane. The phosphatidic acid reacts with cytidine triphosphate through a phosphatidate cytidyltransferase resulting in the release of a CDP-diacylglycerol (CDP-DG). The resulting compound reacts with a glycerol 3-phosphate through a CDP-diacylglycerol-glycerol-3-phosphate 3-phosphatidyltransferase resulting in the release of cytidine monophosphate and phosphatidylglycerophosphate (PGP). PGP reacts with phosphatidylglycerophosphatase GEP4 resulting in the release of phosphatidylglycerol (PG). PG reacts with a CDP-DG through a cardiolipin synthase resulting in the release of CL and cytidine monophosphate. Cardiolipin remodelling begins with the removal of an acyl chain to form 1-monolysocardiolipin (1-MLCL) via the lipase Cld1p. This is followed by the enzyme Taz1p transferring an acyl chain from a phospholipid (e.g. phosphatidylcholine) to reform cardiolipin.

## Steps
1. Hydrogen Ion + Glycerone phosphate + NADPH => NADP + Glycerol 3-phosphate
2. (2E)-Hexadecenoyl-CoA + Glycerol 3-phosphate => Coenzyme A + 1-palmitoylglycerol 3-phosphate; catalysed by Glycerol-3-phosphate O-acyltransferase (GPT2, SCT1)
3. Palmityl-CoA + 1-palmitoylglycerol 3-phosphate => Coenzyme A + PA(14:0/15:1(11Z)); catalysed by oleoyl-CoA: lysophosphatidate acyltransferase (LOA1, ALE1, TGL4, SLC1, TGL5)
4. Transport: PA(14:0/15:1(11Z)) [Mitochondrial Outer Membrane] => PA(14:0/15:1(11Z)) [Inner Membrane]; transporter: Ups1/Mdm35p heterodimer (UPS1, MDM35)
5. Transport: PA(14:0/15:1(11Z)) [Endoplasmic Reticulum] => PA(14:0/15:1(11Z)) [Mitochondrial Outer Membrane]; transporter: ERMES COMPLEX (MMM1, MDM12, MDM10, MDM34)
6. Cytidine triphosphate + PA(14:0/15:1(11Z)) + Hydrogen Ion => CDP-DG(14:0/15:1(11Z)) + Pyrophosphate; catalysed by Phosphatidate cytidylyltransferase (CDS1, TAM41); EC 2.7.7.41
7. CDP-DG(14:0/15:1(11Z)) + Glycerol 3-phosphate => Cytidine monophosphate + PGP(16:0/16:0) + Hydrogen Ion; catalysed by CDP-diacylglycerol--glycerol-3-phosphate 3-phosphatidyltransferase (PGS1); EC 2.7.8.5
8. Water + PGP(16:0/16:0) => PG(16:0/16:0) + Phosphate; catalysed by Phosphatidylglycerophosphatase GEP4, mitochondrial (GEP4); EC 3.1.3.27
9. PG(16:0/16:0) + CDP-DG(16:0/16:0) => Cytidine monophosphate + Hydrogen Ion + CL(14:0/15:1(11Z)/15:1(11Z)/22:1(11Z)); catalysed by Cardiolipin synthase (CMP-forming) (CRD1); EC 2.7.8.41
10. CL(14:0/15:1(11Z)/15:1(11Z)/22:1(11Z)) => CL(14:0/15:1(11Z)/15:1(11Z)/22:1(11Z)) (the change is not specified)
11. CL(14:0/15:1(11Z)/15:1(11Z)/22:1(11Z)) => 1-MLCL(0:0/16:0/16:0/16:0); catalysed by lipase Cldp1 (CENPK1137D_3078)
12. 1-MLCL(0:0/16:0/16:0/16:0) => 2-MLCL(16:0/16:0/16:0/0:0)
13. 2-MLCL(16:0/16:0/16:0/0:0) => 2-MLCL(16:0/16:0/16:0/0:0) (the change is not specified)
14. 2-MLCL(16:0/16:0/16:0/0:0) => CL(14:0/15:1(11Z)/15:1(11Z)/22:1(11Z)); catalysed by transacylase Taz1p (CENPK1137D_1833)

## Proteins
Glycerol-3-phosphate O-acyltransferase 2 (GPT2, P36148); Glycerol-3-phosphate O-acyltransferase 1 (SCT1, P32784); acyl-CoA:lyso-phospholipid acyltransferase (ALE1, Q08548); Probable 1-acyl-sn-glycerol-3-phosphate acyltransferase (SLC1, P33333); Lipase 4 (TGL4, P36165); Lysophosphatidic acid:oleoyl-CoA acyltransferase 1 (LOA1, Q06508); Lipase 5 (TGL5, Q12043); CDP-diacylglycerol--glycerol-3-phosphate 3-phosphatidyltransferase (PGS1, P25578); Phosphatidate cytidylyltransferase, mitochondrial (TAM41, P53230); Phosphatidylglycerophosphatase GEP4, mitochondrial (GEP4, P38812); Protein UPS1, mitochondrial (UPS1, Q05776); Mitochondrial distribution and morphology protein 34 (MDM34, P53083); Phosphatidate cytidylyltransferase (CDS1, P38221); Mitochondrial distribution and morphology protein 35 (MDM35, O60200); Maintenance of mitochondrial morphology protein 1 (MMM1, P41800); Mitochondrial distribution and morphology protein 10 (MDM10, P18409); Mitochondrial distribution and morphology protein 12 (MDM12, Q92328); Cardiolipin synthase (CMP-forming) (CRD1, Q07560); lipase Cldp1 (CENPK1137D_3078, N1P9W4); transacylase Taz1p (CENPK1137D_1833, N1NWI7)

## Metabolites
(2E)-Hexadecenoyl-CoA; 1-MLCL(0:0/16:0/16:0/16:0); 1-palmitoylglycerol 3-phosphate; 2-MLCL(16:0/16:0/16:0/0:0); CDP-DG(14:0/15:1(11Z)); CDP-DG(16:0/16:0); CL(14:0/15:1(11Z)/15:1(11Z)/22:1(11Z)); Coenzyme A; Cytidine monophosphate; Cytidine triphosphate; Glycerol 3-phosphate; Glycerone phosphate; Hydrogen Ion; NADP; NADPH; PA(14:0/15:1(11Z)); PG(16:0/16:0); PGP(16:0/16:0); Palmityl-CoA; Phosphate; Pyrophosphate; Water

## References
PMID 8196651, PMID 7961476, PMID 15210723, PMID 7476212, PMID 8789261, PMID 9169874, PMID 11544256, PMID 8196765, PMID 24374639, PMID 7608137, PMID 1332308, PMID 8972579, PMID 8203164